# Cyanoamino acid metabolism - Sphingobacterium sp. CZ-2
KEGG pathway sphz00460
Organism: Sphingobacterium sp. CZ-2 (Prokaryotes > Bacteria > Bacteroidota > Sphingobacterium)
Genes are placed on KEGG's reference pathway by orthology. The organism may not use every step.
Class: Metabolism > Metabolism of other amino acids

Reactions:
  L-Aspartate => L-Asparagine. ATP + L-Aspartate + Ammonia <=> AMP + Diphosphate + L-Asparagine (R00483, EC 6.3.1.1). Catalysed by aspartate--ammonia ligase: E3D81_03900.
  L-Asparagine => L-Aspartate. L-Asparagine + H2O <=> L-Aspartate + Ammonia (R00485, EC 3.5.1.1). Catalysed by L-asparaginase: E3D81_01910; L-asparaginase / beta-aspartyl-peptidase: E3D81_08335.
  3-Cyano-L-alanine => gamma-Glutamyl-beta-cyanoalanine. 3-Cyano-L-alanine + L-Glutamate <=> gamma-Glutamyl-beta-cyanoalanine + H2O (R03970, EC 2.3.2.2). Catalysed by gamma-glutamyltranspeptidase / glutathione hydrolase: ggt (E3D81_14970).
  3-Aminopropiononitrile => gamma-Glutamyl-beta-aminopropiononitrile. 3-Aminopropiononitrile + L-Glutamate <=> gamma-Glutamyl-beta-aminopropiononitrile + H2O (R03971, EC 2.3.2.2). Catalysed by gamma-glutamyltranspeptidase / glutathione hydrolase: ggt.
  Dhurrin => (S)-4-Hydroxymandelonitrile. Dhurrin + H2O <=> (S)-4-Hydroxymandelonitrile + beta-D-Glucose (R10035, EC 3.2.1.21). Catalysed by beta-glucosidase: bglX (E3D81_04435).
  Glycine <=> L-Serine. 5,10-Methylenetetrahydrofolate + Glycine + H2O <=> Tetrahydrofolate + L-Serine (R00945, EC 2.1.2.1). Catalysed by glycine hydroxymethyltransferase: E3D81_08980.
  Prunasin => Mandelonitrile. Prunasin + H2O <=> Mandelonitrile + D-Glucose (R02558, EC 3.2.1.21). Catalysed by beta-glucosidase: bglX.
  Amygdalin => Prunasin. Prunasin + D-Glucose <=> Amygdalin + H2O (R02985, EC 3.2.1.21). Catalysed by beta-glucosidase: bglX.
  Lotaustralin => (2R)-2-Hydroxy-2-methylbutanenitrile. Lotaustralin + H2O <=> (2R)-2-Hydroxy-2-methylbutanenitrile + beta-D-Glucose (R10039, EC 3.2.1.21). Catalysed by beta-glucosidase: bglX.
  Linamarin => Acetone cyanohydrin. Linamarin + H2O <=> Acetone cyanohydrin + beta-D-Glucose (R10040, EC 3.2.1.21). Catalysed by beta-glucosidase: bglX.
